Oleispira_sp_MAG_03_testmultiplegenomes (TheMEMOLab/SalmonMicrobialGenomeAtlas_SMGA): biotin biosynthesis I
Organism: an organism or community that the file does not name
7 reactions and 7 genes.
The model file names no subsystems; reactions are grouped by the subsystem or pathway that their identifiers have in BiGG, VMH, KEGG or MetaCyc, so a group may be only a fragment of its pathway.

reaction | equation | compartment | EC | gene rule | PMID
R_rxn17731: biotin synthase | 2 S-Adenosyl-L-methionine + L-Cysteine + Dethiobiotin => 2 L-Methionine + L-Alanine + 2 5'-Deoxyadenosine + Biotin | cytosol | 2.8.1.6 | Oleispira_sp._MAG_03__testmultiplegenomes.RAST.CDS.35 | -
R_rxn21861: 3 oxo pimeloyl acp methyl ester reductase | H+ + NADPH + 3-Ketopimeloyl-ACP-methyl-esters <=> NADP+ + 3-hydroxypimeloyl-ACP-methyl-esters | cytosol | 1.1.1.100 | Oleispira_sp._MAG_03__testmultiplegenomes.RAST.CDS.2218 | -
R_rxn21862: RXN 11481c | 3-hydroxypimeloyl-ACP-methyl-esters => H2O + Enoylpimeloyl-ACP-methyl-esters | cytosol | 4.2.1.59 | Oleispira_sp._MAG_03__testmultiplegenomes.RAST.CDS.1858 | -
R_rxn47768: 3 oxo glutaryl acp methyl ester synthase | Malonyl-[acyl-carrier protein] + Malonyl-acp-methyl-ester <=> CO2 + ACP + 3-Ketoglutaryl-ACP-methyl-ester | cytosol | - | Oleispira_sp._MAG_03__testmultiplegenomes.RAST.CDS.2216 or Oleispira_sp._MAG_03__testmultiplegenomes.RAST.CDS.3299 | -
R_rxn21857: 3 oxo glutaryl acp methyl ester reductase | H+ + NADPH + 3-Ketoglutaryl-ACP-methyl-ester <=> NADP+ + 3-Hydroxyglutaryl-ACP-methyl-ester | cytosol | 1.1.1.100 | Oleispira_sp._MAG_03__testmultiplegenomes.RAST.CDS.2218 | -
R_rxn21858: RXN 11477c | 3-Hydroxyglutaryl-ACP-methyl-ester => H2O + Enoylglutaryl-ACP-methyl-esters | cytosol | 4.2.1.59 | Oleispira_sp._MAG_03__testmultiplegenomes.RAST.CDS.1858 | -
R_rxn21859: RXN 11478c | H+ + NADPH + Enoylglutaryl-ACP-methyl-esters <=> NADP+ + Glutaryl-ACP-methyl-esters | cytosol | 1.3.1.10 | Oleispira_sp._MAG_03__testmultiplegenomes.RAST.CDS.2539 or Oleispira_sp._MAG_03__testmultiplegenomes.RAST.CDS.1035 | -

Genes: Oleispira_sp._MAG_03__testmultiplegenomes.RAST.CDS.35, Oleispira_sp._MAG_03__testmultiplegenomes.RAST.CDS.2218, Oleispira_sp._MAG_03__testmultiplegenomes.RAST.CDS.1858, Oleispira_sp._MAG_03__testmultiplegenomes.RAST.CDS.2539, Oleispira_sp._MAG_03__testmultiplegenomes.RAST.CDS.1035, Oleispira_sp._MAG_03__testmultiplegenomes.RAST.CDS.2216, Oleispira_sp._MAG_03__testmultiplegenomes.RAST.CDS.3299